One subsystem of UTI89 (AuReMe/MeneVal), a genome-scale metabolic model of an organism or community that the file does not name: 4 reactions and 7 genes.

1. mannonate dehydratase
   D-mannonate → 2-dehydro-3-deoxy-D-gluconate + H2O  (cytosol)
   Genes: UTI89_C5018

2. hypothetical sugar kinase YdjH
   2-dehydro-3-deoxy-D-gluconate + ATP → H+ + 2-dehydro-3-deoxy-D-gluconate 6-phosphate + ADP  (cytosol)
   Genes: (UTI89_C4058) or (UTI89_C1968)

3. 2-keto-3-deoxygluconate 6-phosphate aldolase
   2-dehydro-3-deoxy-D-gluconate 6-phosphate → pyruvate + D-glyceraldehyde 3-phosphate  (cytosol)
   Genes: (UTI89_C4244 and UTI89_C4415) or (UTI89_C2053)

4. D-mannonate oxidoreductase
   D-mannonate + NAD+ ⇌ D-fructuronate + NADH + H+  (cytosol)
   Genes: UTI89_C5019

Subsystem: D-fructuronate degradation